KBase model GCF_000819565.1: D-Alanine metabolism
Organism: Celeribacter indicus
3 reactions and 2 genes.
The model file names no subsystems; reactions are grouped by the subsystem or pathway that their identifiers have in BiGG, VMH, KEGG or MetaCyc, so a group may be only a fragment of its pathway.

1. alanine racemase, EC 5.1.1.1
   L-Alanine ⇌ D-Alanine  (cytosol)
   Genes: P73_RS17155

2. D-Alanine:2-oxoglutarate aminotransferase, EC 2.6.1.21
   2-Oxoglutarate + D-Alanine ⇌ Pyruvate + D-Glutamate  (cytosol)
   Genes: P73_RS21370

3. D-AlanineD-Alanine ligase (ADP-forming), EC 6.3.2.4
   ATP + 2 D-Alanine → ADP + Phosphate + H+ + Ala-Ala  (cytosol)